One subsystem of S90_minglc_871_04-11-2021 (andreas-wagner-uzh/community-assembly-2022), a genome-scale metabolic model of an organism or community that the file does not name: 3 reactions.
The model file names no subsystems; reactions are grouped by the subsystem or pathway that their identifiers have in BiGG, VMH, KEGG or MetaCyc, so a group may be only a fragment of its pathway.

1. rxn02527
   NADH + H+ + btal <-> NAD + n-Butanol  (cytosol)

2. rxn02768
   H2O + Glutaconyl-1-CoA <-> 2-Hydroxyglutaryl-CoA  (cytosol)

3. (S,S)-Butane-2,3-diol:NAD+ oxidoreductase
   NADH + H+ + ACTN -> NAD + (S,S)-2,3-Butanediol  (cytosol)

Subsystem: Butanoate metabolism